v4.1.2 (Halion1/dFBA-Y.lipo): C5-Branched dibasic acid metabolism
Organism: Yarrowia lipolytica
3 reactions and 3 genes.

1. 2-aceto-2-hydroxybutanoate synthase, EC 2.2.1.6
   2-oxobutanoate + H+ + pyruvate => (S)-2-acetyl-2-hydroxybutanoate + CO2  (mitochondrion)
   Genes: YALI0C00253g or (YALI0C09636g and YALI0C00253g)
   Evidence: PMID 8972574
   Note: Reaction included due to orthology and bidirectional BLAST with S. cerevisiae gene, added by getModelFromHomology, manual curated grRules

2. 3-isopropylmalate dehydrogenase, EC 1.1.1.85
   (2R,3S)-3-isopropylmalate + NAD => (2S)-2-isopropyl-3-oxosuccinate + H+ + NADH  (cytoplasm)
   Genes: YALI0C00407g
   Evidence: PMID 6297759
   Note: Identified by MENECO to produce biomass components

3. acetolactate synthase, EC 2.2.1.6
   H+ + 2 pyruvate => 2-acetyllactic acid + CO2  (mitochondrion)
   Genes: YALI0C00253g or (YALI0C09636g and YALI0C00253g)
   Evidence: PMID 8972574
   Note: Reaction included due to orthology and bidirectional BLAST with S. cerevisiae gene, added by getModelFromHomology, manual curated grRules

Genes: YALI0C00253g, YALI0C09636g, YALI0C00407g